One subsystem of Path2Models BMID000000142540, a genome-scale metabolic model of Mycobacterium tuberculosis str. Beijing/NITR203: 36 reactions and 34 genes.
The model assigns no subsystems; reactions are grouped by the KEGG pathway of their KEGG reaction, so a group may be only a fragment of its pathway. Arrows are two-way because the pipeline did not curate directions.

reaction | equation | compartment | EC | gene rule | PMID
Urea amidohydrolase | 2 H(+) + urea + H2O <=> CO(2) + 2 NH4(+) | intracellular | 3.5.1.5 | J112_09855 or J112_09860 or J112_09865 | -
L-arginine carboxy-lyase (agmatine-forming) | H(+) + L-argininium(1+) <=> CO(2) + agmatinium(2+) | intracellular | 4.1.1.19 | J112_13590 | -
L-glutamate:NAD+ oxidoreductase (deaminating) | H2O + NAD(+) + L-glutamate <=> H(+) + NADH(2-) + NH4(+) + 2-oxoglutarate | intracellular | 1.4.1.2, 1.4.1.3, 1.4.1.4 | J112_13280 or J112_20740 or J112_20745 | -
L-Ornithine:2-oxo-acid aminotransferase | L-ornithinium(1+) + 2-oxoglutarate <=> L-glutamic 5-semialdehyde zwitterion + L-glutamate | intracellular | 2.6.1.13 | J112_12450 or J112_12455 | -
L-Glutamate 5-semialdehyde:NAD+ oxidoreductase | H2O + L-glutamic 5-semialdehyde zwitterion + NAD(+) <=> 2 H(+) + NADH(2-) + L-glutamate | intracellular | 1.5.1.12 | J112_06410 | -
L-Glutamate:ammonia ligase (ADP-forming) | H(+) + L-glutamine zwitterion + ADP + phosphate <=> NH4(+) + ATP + L-glutamate | intracellular | 6.3.1.2 | J112_10010 or J112_11905 or J112_11915 or J112_15320 | -
(S)-1-pyrroline-5-carboxylate:NAD+ oxidoreductase | 2 H2O + (S)-1-pyrroline-5-carboxylate + NAD(+) <=> H(+) + NADH(2-) + L-glutamate | intracellular | 1.5.1.-, 1.5.1.12 | J112_06410 | -
(S)-1-pyrroline-5-carboxylate:NADP+ oxidoreductase | 2 H2O + (S)-1-pyrroline-5-carboxylate + NADP(+) <=> H(+) + NADPH + L-glutamate | intracellular | 1.5.1.12 | J112_06410 | -
acetyl-CoA:L-glutamate N-acetyltransferase | H(+) + CoA + N-acetyl-L-glutamate(2-) <=> acetyl-CoA(4-) + L-glutamate | intracellular | 2.1.4.1, 2.3.1.1 | J112_08845 or J112_14720 | -
N2-Acetyl-L-ornithine:L-glutamate N-acetyltransferase | L-ornithinium(1+) + N-acetyl-L-glutamate(2-) <=> N(2)-acetyl-L-ornithine zwitterion + L-glutamate | intracellular | 2.3.1.35 | J112_08845 | -
N2-Acetyl-L-ornithine amidohydrolase | H2O + N(2)-acetyl-L-ornithine zwitterion <=> L-ornithinium(1+) + acetate | intracellular | 3.5.1.14, 3.5.1.16 | J112_08845 | -
Carbamoyl-phosphate:L-ornithine carbamoyltransferase | H(+) + L-citrulline zwitterion + phosphate <=> L-ornithinium(1+) + carbamoyl phosphate(2-) | intracellular | 2.1.3.3 | J112_08860 | -
ATP:L-glutamate 5-phosphotransferase | ATP + L-glutamate <=> L-gamma-glutamyl phosphate(2-) + ADP | intracellular | 2.7.2.11 | J112_13105 | -
L-glutamate-5-semialdehyde:NADP+ 5-oxidoreductase (phosphorylating) | H(+) + L-gamma-glutamyl phosphate(2-) + NADPH <=> L-glutamic 5-semialdehyde zwitterion + NADP(+) + phosphate | intracellular | 1.2.1.41 | J112_13025 | -
N-acetyl-L-glutamate-5-semialdehyde:NADP+ 5-oxidoreductase (phosphrylating) | H(+) + N-acetyl-L-gamma-glutamyl phosphate(3-) + NADPH <=> 2-acetamido-5-oxopentanoate + NADP(+) + phosphate | intracellular | 1.2.1.38 | J112_08840 | -
L-Proline:NADP+ 5-oxidoreductase | 2 H(+) + (S)-1-pyrroline-5-carboxylate + NADPH <=> L-proline + NADP(+) | intracellular | 1.5.1.2 | J112_02670 or J112_06415 | -
trans-4-Hydroxy-L-proline:NADP+ 5-oxidoreductase | H(+) + H(+) + NADPH + 1-pyrroline-3-hydroxy-5-carboxylate <=> NADP(+) + trans-4-hydroxy-L-proline zwitterion | intracellular | 1.5.1.12, 1.5.1.2 | J112_02670 | -
trans-4-Hydroxy-L-proline:NAD+ 5-oxidoreductase | H(+) + H(+) + NADH(2-) + 1-pyrroline-3-hydroxy-5-carboxylate <=> NAD(+) + trans-4-hydroxy-L-proline zwitterion | intracellular | 1.5.1.12, 1.5.1.2 | J112_02670 | -
trans-4-Hydroxy-L-proline:(acceptor) oxidoreductase | H(+) + FADH2 + 1-pyrroline-3-hydroxy-5-carboxylate <=> trans-4-hydroxy-L-proline zwitterion + FAD | intracellular | 1.5.-.-, 1.5.1.12, 1.5.99.8 | J112_02670 | -
L-Proline:NAD+ 5-oxidoreductase | H(+) + H(+) + NADH(2-) + (S)-1-pyrroline-5-carboxylate <=> L-proline + NAD(+) | intracellular | 1.5.1.2, 1.5.99.8 | J112_02670 or J112_06415 | -
L-1-Pyrroline-3-hydroxy-5-carboxylate:NAD+ oxidoreductase | 2 H2O + NAD(+) + 1-pyrroline-3-hydroxy-5-carboxylate <=> H(+) + NADH(2-) + 4-hydroxy-L-glutamate(1-) | intracellular | 1.5.1.-, 1.5.1.12 | J112_06410 | -
L-1-Pyrroline-3-hydroxy-5-carboxylate:NADP+ oxidoreductase | 2 H2O + NADP(+) + 1-pyrroline-3-hydroxy-5-carboxylate <=> H(+) + 4-hydroxy-L-glutamate(1-) + NADPH | intracellular | 1.5.1.12 | J112_06410 | -
L-erythro-4-Hydroxyglutamate:NAD+ oxidoreductase | H2O + L-4-hydroxyglutamate semialdehyde + NAD(+) <=> 2 H(+) + NADH(2-) + 4-hydroxy-L-glutamate(1-) | intracellular | 1.5.1.12, 1.5.99.8 | J112_06410 or J112_06415 | -
L-proline:(acceptor) oxidoreductase | H(+) + AH2 + (S)-1-pyrroline-5-carboxylate <=> L-proline + an oxidized electron acceptor | intracellular | 1.5.99.8 | J112_06415 or J112_02670 | -
R00135 | H2O + a peptide <=> L-proline + a peptide | intracellular | 3.4.11.5 | J112_04515 | -
L-Arginine,NADPH:oxygen oxidoreductase (nitric-oxide-forming) | 4 H2O + 2 L-citrulline zwitterion + 2 nitric oxide + 3 NADP(+) <=> H(+) + 4 dioxygen + 3 NADPH + 2 L-argininium(1+) | intracellular | 1.14.13.165, 1.14.13.39 | J112_05410 | -
2-(Nomega-L-arginino)succinate arginine-lyase (fumarate-forming) | L-argininium(1+) + fumarate(2-) <=> (N(omega)-L-arginino)succinate(1-) | intracellular | 4.3.2.1 | J112_08875 | -
L-Citrulline:L-aspartate ligase (AMP-forming) | H(+) + diphosphate(3-) + AMP + (N(omega)-L-arginino)succinate(1-) <=> L-citrulline zwitterion + ATP + L-aspartate(1-) | intracellular | 6.3.4.5 | J112_08870 | -
L-Arginine iminohydrolase | H2O + L-argininium(1+) <=> NH4(+) + L-citrulline zwitterion | intracellular | 3.5.3.15, 3.5.3.6 | J112_05410 | -
4-Guanidinobutanamide amidohydrolase | H2O + 4-guanidiniumylbutanamide(1+) <=> 4-guanidinobutanoic acid zwitterion + NH4(+) | intracellular | 3.5.1.4 | J112_06800 or J112_12680 or J112_15465 or J112_17020 or J112_18165 | -
N-Acetylputrescine:oxygen oxidoreductase(deaminating)(flavin-containing) | H(+) + NH4(+) + 4-acetamidobutanal + hydrogen peroxide <=> H(+) + N-acetylputrescinium + H2O + dioxygen | intracellular | 1.4.3.4 | J112_16995 | -
L-Glutamine amidohydrolase | H2O + L-glutamine zwitterion <=> NH4(+) + L-glutamate | intracellular | 1.4.1.13, 1.4.7.1, 3.5.1.2, 3.5.1.38, 4.3.3.6, 6.3.5.4, 6.3.5.5 | J112_10010 or J112_11905 or J112_11915 or J112_15320 | -
L-Glutamate:NADP+ oxidoreductase (deaminating) | H2O + NADP(+) + L-glutamate <=> H(+) + NH4(+) + 2-oxoglutarate + NADPH | intracellular | 1.4.1.13, 1.4.1.2, 1.4.1.3, 1.4.1.4 | J112_13280 or J112_20740 or J112_20745 | -
ATP:N-acetyl-L-glutamate 5-phosphotransferase | ATP + N-acetyl-L-glutamate(2-) <=> N-acetyl-L-gamma-glutamyl phosphate(3-) + ADP | intracellular | 2.7.2.8 | J112_08850 | -
S-adenosylmethioninamine:spermidine 3-aminopropyltransferase | H(+) + 5'-S-methyl-5'-thioadenosine + spermine(4+) <=> spermidine(3+) + S-adenosylmethioninaminium | intracellular | 2.5.1.16, 2.5.1.22 | J112_13950 | -
S-adenosylmethioninamine:putrescine 3-aminopropyltransferase | H(+) + spermidine(3+) + 5'-S-methyl-5'-thioadenosine <=> putrescine + S-adenosylmethioninaminium | intracellular | 2.5.1.16 | J112_13950 | -

Genes: J112_09855, J112_09860, J112_09865, J112_08870, J112_08875, J112_13280, J112_20740, J112_20745, J112_10010, J112_11905, J112_11915, J112_15320, J112_06410, J112_13950, J112_08860, J112_08845, J112_14720, J112_08850, J112_08840, J112_12450, J112_12455, J112_02670, J112_06415, J112_04515, J112_06800, J112_12680, J112_15465, J112_17020, J112_18165, J112_13590, J112_13105, J112_13025, J112_16995, J112_05410

Subsystem: Arginine and proline metabolism